Mergem of draft translated to metanetx (mergem v1.1.0) (natJimenez/eukaryo_methods): glutathione-mediated detoxification I
Organism: an organism or community that the file does not name
4 reactions and 45 genes.
The model file names no subsystems; reactions are grouped by the subsystem or pathway that their identifiers have in BiGG, VMH, KEGG or MetaCyc, so a group may be only a fragment of its pathway.

1. cysteine-S-conjugate N-acetyltransferase (MNXR149045)
   an L-cysteine-S-conjugate + acetyl-CoA → a mercapturate + CoA + H+  (cytosol)
   Genes: gp_EGW__ZERO____TWO____NINE____THREE____FIVE______FOUR____SIX______ONE__ or gp_EGW__ZERO____TWO____NINE____THREE____THREE______FOUR____SIX______ONE__ or gp_EGW__ZERO____TWO____NINE____THREE____TWO______FOUR____SIX______ONE__ or gp_EGW__ZERO____NINE____NINE____FOUR____NINE______FOUR____SIX______ONE__ or gp_EGW__ZERO____TWO____NINE____THREE____FOUR______FOUR____SIX______ONE__ or gp_EGW__ZERO____NINE____NINE____FOUR____SIX______FOUR____SIX______ONE__ or gp_EGW__ZERO____NINE____NINE____FIVE____ZERO______FOUR____SIX______ONE__

2. glutathione transferase (MNXR151420)
   glutathione + RX → a glutathione-S-conjugate + HX  (cytosol)
   Genes: gp_EGW__ZERO____NINE____FOUR____ZERO____ONE______FOUR____SIX______ONE__ or gp_EGW__ZERO____TWO____ZERO____NINE____FIVE______FOUR____SIX______ONE__ or gp_EGV__NINE____TWO____SEVEN____SIX____FOUR______FOUR____SIX______ONE__ or gp_EGW__ONE____TWO____THREE____SIX____NINE______FOUR____SIX______ONE__ or gp_EGW__ZERO____FOUR____FOUR____SEVEN____ZERO______FOUR____SIX______ONE__ or gp_EGW__ONE____TWO____ONE____FIVE____FOUR______FOUR____SIX______ONE__ or gp_EGW__ZERO____SEVEN____SIX____FOUR____FOUR______FOUR____SIX______ONE__ or gp_EGW__ONE____THREE____SEVEN____FOUR____NINE______FOUR____SIX______ONE__ or gp_EGW__ONE____TWO____SEVEN____EIGHT____THREE______FOUR____SIX______ONE__ or gp_EGV__NINE____THREE____NINE____EIGHT____EIGHT______FOUR____SIX______ONE__ or gp_EGW__ZERO____SEVEN____FIVE____ONE____NINE______FOUR____SIX______ONE__ or gp_EGW__ZERO____EIGHT____THREE____EIGHT____SEVEN______FOUR____SIX______ONE__ or gp_EGW__ONE____TWO____ONE____FIVE____SIX______FOUR____SIX______ONE__ or gp_EGW__ONE____TWO____SEVEN____EIGHT____TWO______FOUR____SIX______ONE__ or gp_EGV__NINE____SIX____NINE____ZERO____FOUR______FOUR____SIX______ONE__ or gp_EGW__ZERO____SIX____SIX____ZERO____ONE______FOUR____SIX______ONE__ or gp_EGW__ONE____FOUR____FIVE____SEVEN____TWO______FOUR____SIX______ONE__ or gp_EGW__ONE____THREE____SEVEN____FIVE____ONE______FOUR____SIX______ONE__ or gp_EGW__ONE____FIVE____ONE____FOUR____SIX______FOUR____SIX______ONE__ or gp_EGW__ONE____TWO____ONE____FIVE____THREE______FOUR____SIX______ONE__ or gp_EGV__NINE____THREE____NINE____EIGHT____SEVEN______FOUR____SIX______ONE__ or gp_EGW__ONE____TWO____ONE____FIVE____FIVE______FOUR____SIX______ONE__ or gp_EGW__ZERO____FOUR____FOUR____SIX____NINE______FOUR____SIX______ONE__ or gp_EGW__ONE____TWO____THREE____SEVEN____ZERO______FOUR____SIX______ONE__ or gp_EGW__ZERO____SEVEN____SIX____FOUR____THREE______FOUR____SIX______ONE__ or gp_EGW__ZERO____FIVE____NINE____THREE____ZERO______FOUR____SIX______ONE__ or gp_EGV__NINE____TWO____SEVEN____SIX____FIVE______FOUR____SIX______ONE__ or gp_EGW__ONE____TWO____SEVEN____EIGHT____FOUR______FOUR____SIX______ONE__ or gp_EGV__NINE____ONE____NINE____FOUR____ZERO______FOUR____SIX______ONE__ or gp_EGV__NINE____TWO____NINE____TWO____FOUR______FOUR____SIX______ONE__ or gp_EGW__ZERO____ONE____NINE____FIVE____FIVE______FOUR____SIX______ONE__ or gp_EGW__ZERO____FOUR____FOUR____SIX____EIGHT______FOUR____SIX______ONE__ or gp_EGW__ZERO____TWO____FOUR____NINE____ZERO______FOUR____SIX______ONE__

3. glutathione S-conjugate γ-glutamate hydrolase (MNXR148455)
   a glutathione-S-conjugate + H2O → an (L-cysteinylglycine)-S-conjugate + L-glutamate  (cytosol)
   Genes: gp_EGW__ONE____TWO____ONE____FOUR____NINE______FOUR____SIX______ONE__ or gp_EGW__ZERO____TWO____SEVEN____SIX____THREE______FOUR____SIX______ONE__ or gp_EGW__ONE____TWO____ONE____FOUR____EIGHT______FOUR____SIX______ONE__

4. ABC-type glutathione S-conjugate transporter (MNXR165375)
   a glutathione-S-conjugate [cytosol] + ATP [cytosol] + H2O [cytosol] → a glutathione-S-conjugate [extracellular] + ADP [cytosol] + phosphate [cytosol] + H+ [cytosol]
   Genes: gp_EGV__NINE____TWO____NINE____NINE____ONE______FOUR____SIX______ONE__ or gp_EGW__ZERO____EIGHT____TWO____SEVEN____FIVE______FOUR____SIX______ONE__

Genes: gp_EGW__ZERO____TWO____NINE____THREE____FIVE______FOUR____SIX______ONE__, gp_EGW__ZERO____TWO____NINE____THREE____THREE______FOUR____SIX______ONE__, gp_EGW__ZERO____TWO____NINE____THREE____TWO______FOUR____SIX______ONE__, gp_EGW__ZERO____NINE____NINE____FOUR____NINE______FOUR____SIX______ONE__, gp_EGW__ZERO____TWO____NINE____THREE____FOUR______FOUR____SIX______ONE__, gp_EGW__ZERO____NINE____NINE____FOUR____SIX______FOUR____SIX______ONE__, gp_EGW__ZERO____NINE____NINE____FIVE____ZERO______FOUR____SIX______ONE__, gp_EGW__ZERO____NINE____FOUR____ZERO____ONE______FOUR____SIX______ONE__, gp_EGW__ZERO____TWO____ZERO____NINE____FIVE______FOUR____SIX______ONE__, gp_EGV__NINE____TWO____SEVEN____SIX____FOUR______FOUR____SIX______ONE__, gp_EGW__ONE____TWO____THREE____SIX____NINE______FOUR____SIX______ONE__, gp_EGW__ZERO____FOUR____FOUR____SEVEN____ZERO______FOUR____SIX______ONE__, gp_EGW__ONE____TWO____ONE____FIVE____FOUR______FOUR____SIX______ONE__, gp_EGW__ZERO____SEVEN____SIX____FOUR____FOUR______FOUR____SIX______ONE__, gp_EGW__ONE____THREE____SEVEN____FOUR____NINE______FOUR____SIX______ONE__, gp_EGW__ONE____TWO____SEVEN____EIGHT____THREE______FOUR____SIX______ONE__, gp_EGV__NINE____THREE____NINE____EIGHT____EIGHT______FOUR____SIX______ONE__, gp_EGW__ZERO____SEVEN____FIVE____ONE____NINE______FOUR____SIX______ONE__, gp_EGW__ZERO____EIGHT____THREE____EIGHT____SEVEN______FOUR____SIX______ONE__, gp_EGW__ONE____TWO____ONE____FIVE____SIX______FOUR____SIX______ONE__, gp_EGW__ONE____TWO____SEVEN____EIGHT____TWO______FOUR____SIX______ONE__, gp_EGV__NINE____SIX____NINE____ZERO____FOUR______FOUR____SIX______ONE__, gp_EGW__ZERO____SIX____SIX____ZERO____ONE______FOUR____SIX______ONE__, gp_EGW__ONE____FOUR____FIVE____SEVEN____TWO______FOUR____SIX______ONE__, gp_EGW__ONE____THREE____SEVEN____FIVE____ONE______FOUR____SIX______ONE__, gp_EGW__ONE____FIVE____ONE____FOUR____SIX______FOUR____SIX______ONE__, gp_EGW__ONE____TWO____ONE____FIVE____THREE______FOUR____SIX______ONE__, gp_EGV__NINE____THREE____NINE____EIGHT____SEVEN______FOUR____SIX______ONE__, gp_EGW__ONE____TWO____ONE____FIVE____FIVE______FOUR____SIX______ONE__, gp_EGW__ZERO____FOUR____FOUR____SIX____NINE______FOUR____SIX______ONE__, gp_EGW__ONE____TWO____THREE____SEVEN____ZERO______FOUR____SIX______ONE__, gp_EGW__ZERO____SEVEN____SIX____FOUR____THREE______FOUR____SIX______ONE__, gp_EGW__ZERO____FIVE____NINE____THREE____ZERO______FOUR____SIX______ONE__, gp_EGV__NINE____TWO____SEVEN____SIX____FIVE______FOUR____SIX______ONE__, gp_EGW__ONE____TWO____SEVEN____EIGHT____FOUR______FOUR____SIX______ONE__, gp_EGV__NINE____ONE____NINE____FOUR____ZERO______FOUR____SIX______ONE__, gp_EGV__NINE____TWO____NINE____TWO____FOUR______FOUR____SIX______ONE__, gp_EGW__ZERO____ONE____NINE____FIVE____FIVE______FOUR____SIX______ONE__, gp_EGW__ZERO____FOUR____FOUR____SIX____EIGHT______FOUR____SIX______ONE__, gp_EGW__ZERO____TWO____FOUR____NINE____ZERO______FOUR____SIX______ONE__, gp_EGW__ONE____TWO____ONE____FOUR____NINE______FOUR____SIX______ONE__, gp_EGW__ZERO____TWO____SEVEN____SIX____THREE______FOUR____SIX______ONE__, gp_EGW__ONE____TWO____ONE____FOUR____EIGHT______FOUR____SIX______ONE__, gp_EGV__NINE____TWO____NINE____NINE____ONE______FOUR____SIX______ONE__, gp_EGW__ZERO____EIGHT____TWO____SEVEN____FIVE______FOUR____SIX______ONE__